Lipopolysaccharide Biosynthesis / Recycling in Micromonospora aurantiaca ATCC 27029
Subsystem of EMBL GEMs Micromonospora aurantiaca ATCC 27029, a genome-scale metabolic model of Micromonospora aurantiaca ATCC 27029. It holds 4 reactions.
The model file names no subsystems; reactions are grouped by the subsystem or pathway that their identifiers have in BiGG, VMH, KEGG or MetaCyc, so a group may be only a fragment of its pathway.

- Undecaprenyl phosphate + UDPgalactose => UMP + Undecaprenyl-diphosphate-galactose in the cytosol. Galactosyltransferase LPS O antigen biosynthesis, no gene assigned.
- DTDP-L-rhamnose + Undecaprenyl-diphosphate-galactose => DTDP + H+ + Undecaprenyl-diphosphate-galactose-rhamnose in the cytosol. Rhamnosyl transferase LPS O antigen biosynthesis, no gene assigned.
- GDP-D-mannose + Undecaprenyl-diphosphate-galactose-rhamnose => GDP + H+ + Undecaprenyl-diphosphate-galactose-rhamnose-mannose in the cytosol. Mannosyl transferase LPS O antigen biosynthesis, no gene assigned.
- Undecaprenyl-diphosphate-galactose-rhamnose-mannose + CDP-abequose => CDP + H+ + Undecaprenyl diphosphate galactose-rhamnose-mannose-abequose in the cytosol. Abequosyl transferase LPS O antigen biosynthesis, no gene assigned.